Glycerophospholipid Metabolism in Achromobacter
Subsystem of FigS1_workspace (cristalzucsd/Achromobacter_xylosoxidans), a genome-scale metabolic model of Achromobacter. It holds 158 reactions and 31 genes.

reaction | equation | compartment | EC | gene rule | PMID
Glycerophosphodiester phosphodiesterase (Glycerophosphocholine) | Sn-Glycero-3-phosphocholine + H2O → H+ + Glycerol 3-phosphate + Choline | cytosol | 3.1.4.2, 3.1.4.46 | 222.273.peg.3264 | -
Phosphatidylglycerol synthase (n-C18:0) | Glycerol 3-phosphate + CDP-1,2-dioctadecanoylglycerol → H+ + CMP + Phosphatidylglycerophosphate (dioctadecanoyl, n-C18:0) | cytosol | 2.7.8.5 | 222.273.peg.4619 | -
Phosphatidylglycerol phosphate phosphatase (n-C18:0) | H2O + Phosphatidylglycerophosphate (dioctadecanoyl, n-C18:0) → Phosphate + Phosphatidylglycerol (dioctadecanoyl, n-C18:0) | cytosol | 3.1.3.27 | 222.273.peg.5293 | -
Glycerol-3-phosphate acyltransferase (C14:1) | Glycerol 3-phosphate + Cis-tetradec-7-enoyl-[acyl-carrier protein] (n-C14:1) → 1-tetradec-7-enoyl-sn-glycerol 3-phosphate + Acyl carrier protein | cytosol | 2.3.1.15 | 222.273.peg.1399 | -
1-tetradec-7-enoyl-sn-glycerol 3-phosphate O-acyltransferase (n-C14:1) | Cis-tetradec-7-enoyl-[acyl-carrier protein] (n-C14:1) + 1-tetradec-7-enoyl-sn-glycerol 3-phosphate → 1,2-ditetradec-7-enoyl-sn-glycerol 3-phosphate + Acyl carrier protein | cytosol | 2.3.1.51 | 222.273.peg.641 or 222.273.peg.962 | -
CDP-diacylglycerol synthetase (n-C14:1) | H+ + 1,2-ditetradec-7-enoyl-sn-glycerol 3-phosphate + CTP → CDP-1,2-ditetradec-7-enoylglycerol + Diphosphate | cytosol | 2.7.7.41 | 222.273.peg.2651 | -
Phosphatidylglycerol synthase (n-C14:1) | Glycerol 3-phosphate + CDP-1,2-ditetradec-7-enoylglycerol → Phosphatidylglycerophosphate (ditetradec-7-enoyl, n-C14:1) + H+ + CMP | cytosol | - | 222.273.peg.5937 | -
Phosphatidylglycerol phosphate phosphatase (n-C14:1) | Phosphatidylglycerophosphate (ditetradec-7-enoyl, n-C14:1) + H2O → Phosphate + Phosphatidylglycerol (ditetradec-7-enoyl, n-C14:1) | cytosol | - | 222.273.peg.5293 | -
Phosphatidylserine syntase (n-C14:1) | L-Serine + CDP-1,2-ditetradec-7-enoylglycerol → H+ + CMP + Phosphatidylserine (ditetradec-7-enoyl, n-C14:1) | cytosol | - | 222.273.peg.1222 | -
Phosphatidylserine decarboxylase (n-C14:1) | H+ + Phosphatidylserine (ditetradec-7-enoyl, n-C14:1) → Phosphatidylethanolamine (ditetradec-7-enoyl, n-C14:1) + CO2 | cytosol | - | 222.273.peg.3118 | -
Glycerol-3-phosphate acyltransferase (C18:1) | Glycerol 3-phosphate + Cis-octadec-11-enoyl-[acyl-carrier protein] (n-C18:1) → 1-octadec-11-enoyl-sn-glycerol 3-phosphate + Acyl carrier protein | cytosol | 2.3.1.15 | 222.273.peg.1399 | -
1-octadec-7-enoyl-sn-glycerol 3-phosphate O-acyltransferase (n-C18:1) | 1-octadec-11-enoyl-sn-glycerol 3-phosphate + Cis-octadec-11-enoyl-[acyl-carrier protein] (n-C18:1) → 1,2-dioctadec-11-enoyl-sn-glycerol 3-phosphate + Acyl carrier protein | cytosol | 2.3.1.51 | 222.273.peg.641 or 222.273.peg.962 | -
CDP-diacylglycerol synthetase (n-C18:1) | H+ + 1,2-dioctadec-11-enoyl-sn-glycerol 3-phosphate + CTP → Diphosphate + CDP-1,2-dioctadec-11-enoylglycerol | cytosol | 2.7.7.41 | 222.273.peg.2651 | -
Phosphatidylglycerol synthase (n-C18:1) | Glycerol 3-phosphate + CDP-1,2-dioctadec-11-enoylglycerol → H+ + CMP + Phosphatidylglycerophosphate (dioctadec-11-enoyl, n-C18:1) | cytosol | 2.7.8.5 | 222.273.peg.4619 | -
Phosphatidylglycerol phosphate phosphatase (n-C18:1) | H2O + Phosphatidylglycerophosphate (dioctadec-11-enoyl, n-C18:1) → Phosphate + Phosphatidylglycerol (dioctadec-11-enoyl, n-C18:1) | cytosol | 3.1.3.27 | 222.273.peg.5293 | -
Cyclopropane fatty acid synthase (Phosphatidylglycerol, n-C18:0) | 2 S-Adenosyl-L-methionine + Phosphatidylglycerol (dioctadec-11-enoyl, n-C18:1) → 2 H+ + 2 S-Adenosyl-L-homocysteine + Cyclopropane phosphatidylglycerol (dioctadec-11,12-cyclo-anoyl, n-C18:0 cyclo) | cytosol | 2.1.1.79 | 222.273.peg.3789 or 222.273.peg.4677 or 222.273.peg.5224 | -
Phosphatidylserine syntase (n-C18:1) | L-Serine + CDP-1,2-dioctadec-11-enoylglycerol → H+ + Phosphatidylserine (dioctadec-11-enoyl, n-C18:1) + CMP | cytosol | 2.7.8.8 | 222.273.peg.1222 | -
Phosphatidylserine decarboxylase (n-C18:1) | H+ + Phosphatidylserine (dioctadec-11-enoyl, n-C18:1) → Phosphatidylethanolamine (dioctadec-11-enoyl, n-C18:1) + CO2 | cytosol | 4.1.1.65 | 222.273.peg.3118 | -
Cyclopropane fatty acid synthase (Phosphatidylethanolamine, n-C18:0) | 2 S-Adenosyl-L-methionine + Phosphatidylethanolamine (dioctadec-11-enoyl, n-C18:1) → 2 H+ + 2 S-Adenosyl-L-homocysteine + Cyclopropane phosphatidylethanolamine (dioctadec-11,12-cyclo-anoyl, n-C18:0 cyclo) | cytosol | 2.1.1.79 | 222.273.peg.3789 or 222.273.peg.4677 or 222.273.peg.5224 | -
Glycerol-3-phosphate acyltransferase (C14:0) | Glycerol 3-phosphate + Myristoyl-ACP (n-C14:0ACP) → 1-tetradecanoyl-sn-glycerol 3-phosphate + Acyl carrier protein | cytosol | 2.3.1.15 | 222.273.peg.1395 | -
1-tetradecanoyl-sn-glycerol 3-phosphate O-acyltransferase (n-C14:0) | 1-tetradecanoyl-sn-glycerol 3-phosphate + Myristoyl-ACP (n-C14:0ACP) → 1,2-ditetradecanoyl-sn-glycerol 3-phosphate + Acyl carrier protein | cytosol | 2.3.1.51 | 222.273.peg.641 or 222.273.peg.962 | -
CDP-diacylglycerol synthetase (n-C14:0) | H+ + CTP + 1,2-ditetradecanoyl-sn-glycerol 3-phosphate → CDP-1,2-ditetradecanoylglycerol + Diphosphate | cytosol | 2.7.7.41 | 222.273.peg.2651 | -
Phosphatidylglycerol synthase (n-C14:0) | Glycerol 3-phosphate + CDP-1,2-ditetradecanoylglycerol → H+ + Phosphatidylglycerophosphate (ditetradecanoyl, n-C14:0) + CMP | cytosol | - | 222.273.peg.4619 | -
Phosphatidylglycerol phosphate phosphatase (n-C14:0) | Phosphatidylglycerophosphate (ditetradecanoyl, n-C14:0) + H2O → Phosphate + Phosphatidylglycerol (ditetradecanoyl, n-C14:0) | cytosol | - | 222.273.peg.5293 | -
Glycerol-3-phosphate acyltransferase (C16:0) | Glycerol 3-phosphate + Palmitoyl-ACP (n-C16:0ACP) → 1-hexadecanoyl-sn-glycerol 3-phosphate + Acyl carrier protein | cytosol | 2.3.1.15 | 222.273.peg.1399 | -
1-hexadecanoyl-sn-glycerol 3-phosphate O-acyltransferase (n-C16:0) | 1-hexadecanoyl-sn-glycerol 3-phosphate + Palmitoyl-ACP (n-C16:0ACP) → 1,2-dihexadecanoyl-sn-glycerol 3-phosphate + Acyl carrier protein | cytosol | 2.3.1.51 | 222.273.peg.641 or 222.273.peg.962 | -
CDP-diacylglycerol synthetase (n-C16:0) | 1,2-dihexadecanoyl-sn-glycerol 3-phosphate + H+ + CTP → Diphosphate + CDP-1,2-dihexadecanoylglycerol | cytosol | 2.7.7.41 | 222.273.peg.2651 | -
Phosphatidylglycerol synthase (n-C16:0) | Glycerol 3-phosphate + CDP-1,2-dihexadecanoylglycerol → H+ + Phosphatidylglycerophosphate (dihexadecanoyl, n-C16:0) + CMP | cytosol | 2.7.8.5 | 222.273.peg.4619 | -
Phosphatidylglycerol phosphate phosphatase (n-C16:0) | Phosphatidylglycerophosphate (dihexadecanoyl, n-C16:0) + H2O → Phosphate + Phosphatidylglycerol (dihexadecanoyl, n-C16:0) | cytosol | 3.1.3.27 | 222.273.peg.5293 | -
Phosphatidylserine syntase (n-C16:0) | L-Serine + CDP-1,2-dihexadecanoylglycerol → H+ + Phosphatidylserine (dihexadecanoyl, n-C16:0) + CMP | cytosol | 2.7.8.8 | 222.273.peg.1222 | -
Phosphatidylserine decarboxylase (n-C16:0) | H+ + Phosphatidylserine (dihexadecanoyl, n-C16:0) → Phosphatidylethanolamine (dihexadecanoyl, n-C16:0) + CO2 | cytosol | 4.1.1.65 | 222.273.peg.3118 | -
Glycerol-3-phosphate acyltransferase (C16:1) | Glycerol 3-phosphate + Cis-hexadec-9-enoyl-[acyl-carrier protein] (n-C16:1) → 1-hexadec-9-enoyl-sn-glycerol 3-phosphate + Acyl carrier protein | cytosol | 2.3.1.15 | 222.273.peg.1399 | -
1-hexadec-7-enoyl-sn-glycerol 3-phosphate O-acyltransferase (n-C16:1) | Cis-hexadec-9-enoyl-[acyl-carrier protein] (n-C16:1) + 1-hexadec-9-enoyl-sn-glycerol 3-phosphate → 1,2-dihexadec-9-enoyl-sn-glycerol 3-phosphate + Acyl carrier protein | cytosol | 2.3.1.51 | 222.273.peg.641 or 222.273.peg.962 | -
CDP-diacylglycerol synthetase (n-C16:1) | H+ + CTP + 1,2-dihexadec-9-enoyl-sn-glycerol 3-phosphate → CDP-1,2-dihexadec-9-enoylglycerol + Diphosphate | cytosol | 2.7.7.41 | 222.273.peg.2651 | -
Phosphatidylserine syntase (n-C16:1) | CDP-1,2-dihexadec-9-enoylglycerol + L-Serine → H+ + Phosphatidylserine (dihexadec-9-enoyl, n-C16:1) + CMP | cytosol | 2.7.8.8 | 222.273.peg.1222 | -
Phosphatidylserine decarboxylase (n-C16:1) | H+ + Phosphatidylserine (dihexadec-9-enoyl, n-C16:1) → Phosphatidylethanolamine (dihexadec-9enoyl, n-C16:1) + CO2 | cytosol | 4.1.1.65 | 222.273.peg.3118 | -
Cyclopropane fatty acid synthase (Phosphatidylethanolamine, n-C16:0) | 2 S-Adenosyl-L-methionine + Phosphatidylethanolamine (dihexadec-9enoyl, n-C16:1) → 2 H+ + Cyclopropane phosphatidylethanolamine (dihexadec-9,10-cyclo-anoyl, n-C16:0 cyclo) + 2 S-Adenosyl-L-homocysteine | cytosol | 2.1.1.79 | 222.273.peg.3789 or 222.273.peg.4677 or 222.273.peg.5224 | -
Phosphatidylglycerol synthase (n-C16:1) | CDP-1,2-dihexadec-9-enoylglycerol + Glycerol 3-phosphate → H+ + Phosphatidylglycerophosphate (dihexadec-9-enoyl, n-C16:1) + CMP | cytosol | 2.7.8.5 | 222.273.peg.4619 | -
Phosphatidylglycerol phosphate phosphatase (n-C16:1) | Phosphatidylglycerophosphate (dihexadec-9-enoyl, n-C16:1) + H2O → Phosphatidylglycerol (dihexadec-9-enoyl, n-C16:1) + Phosphate | cytosol | 3.1.3.27 | 222.273.peg.5293 | -
Cyclopropane fatty acid synthase (Phosphatidylglycerol, n-C16:0) | Phosphatidylglycerol (dihexadec-9-enoyl, n-C16:1) + 2 S-Adenosyl-L-methionine → 2 H+ + 2 S-Adenosyl-L-homocysteine + Cyclopropane phosphatidylglycerol (dihexadec-9,10-cyclo-anoyl, n-C16:0 cyclo) | cytosol | 2.1.1.79 | 222.273.peg.3789 or 222.273.peg.4677 or 222.273.peg.5224 | -
Glycerol-3-phosphate acyltransferase (C18:0) | Glycerol 3-phosphate + Octadecanoyl-ACP (n-C18:0ACP) → 1-octadecanoyl-sn-glycerol 3-phosphate + Acyl carrier protein | cytosol | 2.3.1.15 | 222.273.peg.3277 | -
1-octadecanoyl-sn-glycerol 3-phosphate O-acyltransferase (n-C18:0) | Octadecanoyl-ACP (n-C18:0ACP) + 1-octadecanoyl-sn-glycerol 3-phosphate → 1,2-dioctadecanoyl-sn-glycerol 3-phosphate + Acyl carrier protein | cytosol | 2.3.1.51 | 222.273.peg.641 or 222.273.peg.962 | -
CDP-diacylglycerol synthetase (n-C18:0) | H+ + CTP + 1,2-dioctadecanoyl-sn-glycerol 3-phosphate → CDP-1,2-dioctadecanoylglycerol + Diphosphate | cytosol | 2.7.7.41 | 222.273.peg.2651 | -
Phosphatidylserine syntase (n-C18:0) | L-Serine + CDP-1,2-dioctadecanoylglycerol → H+ + Phosphatidylserine (dioctadecanoyl, n-C18:0) + CMP | cytosol | 2.7.8.8 | 222.273.peg.1222 | -
Phosphatidylserine decarboxylase (n-C18:0) | H+ + Phosphatidylserine (dioctadecanoyl, n-C18:0) → Phosphatidylethanolamine (dioctadecanoyl, n-C18:0) + CO2 | cytosol | 4.1.1.65 | 222.273.peg.3118 | -
Glycerol-3-phosphate acyltransferase (C12:0) | Glycerol 3-phosphate + Dodecanoyl-ACP (n-C12:0ACP) → 1-dodecanoyl-sn-glycerol 3-phosphate + Acyl carrier protein | cytosol | 2.3.1.15 | 222.273.peg.1399 | -
1-tetradecanoyl-sn-glycerol 3-phosphate O-acyltransferase (n-C12:0) | Dodecanoyl-ACP (n-C12:0ACP) + 1-dodecanoyl-sn-glycerol 3-phosphate → 1,2-didodecanoyl-sn-glycerol 3-phosphate + Acyl carrier protein | cytosol | 2.3.1.51 | 222.273.peg.641 or 222.273.peg.962 | -
CDP-diacylglycerol synthetase (n-C12:0) | H+ + CTP + 1,2-didodecanoyl-sn-glycerol 3-phosphate → CDP-1,2-didodecanoylglycerol + Diphosphate | cytosol | 2.7.7.41 | 222.273.peg.2651 | -
Phosphatidylglycerol synthase (n-C12:0) | CDP-1,2-didodecanoylglycerol + Glycerol 3-phosphate → H+ + CMP + Phosphatidylglycerophosphate (didodecanoyl, n-C12:0) | cytosol | 2.7.8.5 | 222.273.peg.4619 | -
Phosphatidylglycerol phosphate phosphatase (n-C14:0) | H2O + Phosphatidylglycerophosphate (didodecanoyl, n-C12:0) → Phosphate + Phosphatidylglycerol (didodecanoyl, n-C12:0) | cytosol | 3.1.3.27 | 222.273.peg.5293 | -
Phosphatidylserine syntase (n-C12:0) | CDP-1,2-didodecanoylglycerol + L-Serine → H+ + Phosphatidylserine (didodecanoyl, n-C12:0) + CMP | cytosol | 2.7.8.8 | 222.273.peg.1222 | -
Phosphatidylserine decarboxylase (n-C12:0) | H+ + Phosphatidylserine (didodecanoyl, n-C12:0) → Phosphatidylethanolamine (didodecanoyl, n-C12:0) + CO2 | cytosol | 4.1.1.65 | 222.273.peg.3118 | -
Acyl-phosphate:glycerol-3-phosphate acyltransferase (C14:0) | Glycerol 3-phosphate + Tetradecanoyl-phosphate (n-C14:0) → H+ + Phosphate + 1-tetradecanoyl-sn-glycerol 3-phosphate | cytosol | - | 222.273.peg.3277 | -
Acyl-phosphate:glycerol-3-phosphate acyltransferase (C14:1) | Glycerol 3-phosphate + Tetradecanoyl-phosphate (n-C14:1) → H+ + Phosphate + 1-tetradec-7-enoyl-sn-glycerol 3-phosphate | cytosol | - | 222.273.peg.3277 | -
Acyl-phosphate:glycerol-3-phosphate acyltransferase (C18:1) | Glycerol 3-phosphate + Octadecanoyl-phosphate (n-C18:1) → 1-octadec-11-enoyl-sn-glycerol 3-phosphate + H+ + Phosphate | cytosol | - | 222.273.peg.3277 | -
Acyl-phosphate:glycerol-3-phosphate acyltransferase (C16:0) | Glycerol 3-phosphate + Hexadecanoyl-phosphate (n-C16:0) → H+ + 1-hexadecanoyl-sn-glycerol 3-phosphate + Phosphate | cytosol | - | 222.273.peg.3277 | -
Acyl-phosphate:glycerol-3-phosphate acyltransferase (C16:1) | Glycerol 3-phosphate + Hexadecanoyl-phosphate (n-C16:1) → H+ + Phosphate + 1-hexadec-9-enoyl-sn-glycerol 3-phosphate | cytosol | - | 222.273.peg.3277 | -
Acyl-phosphate:glycerol-3-phosphate acyltransferase (C18:0) | Glycerol 3-phosphate + Octadecanoyl-phosphate (n-C18:0) → H+ + Phosphate + 1-octadecanoyl-sn-glycerol 3-phosphate | cytosol | - | 222.273.peg.3277 | -
Acyl-phosphate:glycerol-3-phosphate acyltransferase (C12:0) | Glycerol 3-phosphate + Dodecanoly-phosphate (n-C12:0) → H+ + Phosphate + 1-dodecanoyl-sn-glycerol 3-phosphate | cytosol | - | 222.273.peg.3277 | -
Glycerophosphodiester phosphodiesterase (Glycerophosphoinositol) | H2O + Sn-Glycero-3-phospho-1-inositol → H+ + Glycerol 3-phosphate + Myo-Inositol | cytosol | 3.1.4.44 | 222.273.peg.3264 | -
Glycerophosphodiester phosphodiesterase (Glycerophosphocholine) | H2O + Sn-Glycero-3-phosphocholine → H+ + Choline + Glycerol 3-phosphate | periplasm | 3.1.4.2, 3.1.4.46 | 222.273.peg.3264 | -
Glycerophosphodiester phosphodiesterase (Glycerophosphoserine) | H2O + Glycerophosphoserine → H+ + L-Serine + Glycerol 3-phosphate | periplasm | 3.1.4.46 | 222.273.peg.3264 | -
Glycerophosphodiester phosphodiesterase (Glycerophosphoglycerol) | Glycerophosphoglycerol + H2O → H+ + Glycerol 3-phosphate + Glycerol | cytosol | 3.1.4.46 | 222.273.peg.3264 | -
Phospholipase A1 (phosphatidylethanolamine, n-C14:0) (periplasm) | Phosphatidylethanolamine (ditetradecanoyl, n-C14:0) + H2O → 2-Acyl-sn-glycero-3-phosphoethanolamine (n-C14:0) + H+ + Tetradecanoate (n-C14:0) | periplasm | - | 222.273.peg.4585 | -
Phospholipase A1 (phosphatidylethanolamine, n-C16:0) (periplasm) | H2O + Phosphatidylethanolamine (dihexadecanoyl, n-C16:0) → Hexadecanoate (n-C16:0) + H+ + 2-Acyl-sn-glycero-3-phosphoethanolamine (n-C16:0) | periplasm | 3.1.1.32 | 222.273.peg.4585 | -
Lysophospholipase L2 (2-acylglycerophosphoethanolamine, n-C18:0) | H2O + 2-Acyl-sn-glycero-3-phosphoethanolamine (n-C18:0) → H+ + Octadecanoate (n-C18:0) + Sn-Glycero-3-phosphoethanolamine | cytosol | 3.1.1.5 | 222.273.peg.497 | -
Glycerophosphodiester phosphodiesterase (Glycerophosphoethanolamine) | Sn-Glycero-3-phosphoethanolamine + H2O → H+ + Glycerol 3-phosphate + Ethanolamine | cytosol | 3.1.4.2, 3.1.4.46 | 222.273.peg.3264 | -
2-acyl-glycerophospho-glycerol acyltransferase (n-C18:0) | Octadecanoate (n-C18:0) + 2-Acyl-sn-glycero-3-phosphoglycerol (n-C18:0) + ATP → Diphosphate + Phosphatidylglycerol (dioctadecanoyl, n-C18:0) + AMP | cytosol | - | 222.273.peg.621 | -
2-acyl-glycerophospho-ethanolamine acyltransferase (n-C18:0) | Octadecanoate (n-C18:0) + ATP + 2-Acyl-sn-glycero-3-phosphoethanolamine (n-C18:0) → Diphosphate + Phosphatidylethanolamine (dioctadecanoyl, n-C18:0) + AMP | cytosol | 2.3.1.40 | 222.273.peg.912 or 222.273.peg.4374 or 222.273.peg.4652 or 222.273.peg.3521 or 222.273.peg.4838 or 222.273.peg.621 | -
Phosphatidylglycerol phosphate phosphatase (periplasm, n-C14:0) | H2O + Phosphatidylglycerophosphate (ditetradecanoyl, n-C14:0) → Phosphatidylglycerol (ditetradecanoyl, n-C14:0) + Phosphate | periplasm | - | 222.273.peg.5293 | -
Cardiolipin synthase (periplasmic, n-C14:0) | 2 Phosphatidylglycerol (ditetradecanoyl, n-C14:0) ⇌ Cardiolipin (tetratetradecanoyl, n-C14:0) + Glycerol | periplasm | - | (222.273.peg.2953 or 222.273.peg.5935) or 222.273.peg.4529 | -
Cardiolipin synthase (periplasmic, n-C18:0) | 2 Phosphatidylglycerol (dioctadecanoyl, n-C18:0) ⇌ Glycerol + Cardiolipin (tetraoctadecanoyl, n-C18:0) | periplasm | - | 222.273.peg.2953 | -
Cardiolipin synthase (periplasmic, n-C18:1) | 2 Phosphatidylglycerol (dioctadec-11-enoyl, n-C18:1) ⇌ Glycerol + Cardiolipin (tetraoctadec-11-enoyl, n-C18:1) | periplasm | - | 222.273.peg.2953 or 222.273.peg.4529 | -
Cardiolipin synthase (periplasmic, n-C12:0) | 2 Phosphatidylglycerol (didodecanoyl, n-C12:0) ⇌ Cardiolipin (tetradodecanoyl, n-C12:0) + Glycerol | periplasm | - | 222.273.peg.2953 | -
Cardiolipin synthase (periplasmic, n-C16:0) | 2 Phosphatidylglycerol (dihexadecanoyl, n-C16:0) ⇌ Glycerol + Cardiolipin (tetrahexadecanoyl, n-C16:0) | periplasm | - | 222.273.peg.2953 | -
Cardiolipin synthase (periplasmic, n-C14:1) | 2 Phosphatidylglycerol (ditetradec-7-enoyl, n-C14:1) ⇌ Cardiolipin (tetratetradec-7-enoyl, n-C14:1) + Glycerol | periplasm | - | (222.273.peg.2953 or 222.273.peg.5935) or 222.273.peg.4529 | -
Cardiolipin synthase (periplasmic, n-C16:1) | 2 Phosphatidylglycerol (dihexadec-9-enoyl, n-C16:1) ⇌ Glycerol + Cardiolipin (tetrahexadec-9-enoyl, n-C16:1) | periplasm | - | - | -
Cardiolipin hydrolase (periplasm, n-C16:1) | H2O + Cardiolipin (tetrahexadec-9-enoyl, n-C16:1) → H+ + 1,2-dihexadec-9-enoyl-sn-glycerol 3-phosphate + Phosphatidylglycerol (dihexadec-9-enoyl, n-C16:1) | periplasm | - | - | -
Phosphatidylglycerol phosphate phosphatase (periplasm, n-C14:1) | H2O + Phosphatidylglycerophosphate (ditetradec-7-enoyl, n-C14:1) → Phosphatidylglycerol (ditetradec-7-enoyl, n-C14:1) + Phosphate | periplasm | - | 222.273.peg.5293 | -
Phospholipase A2 (phosphatidylglycerol, n-C14:1) (periplasm) | H2O + Phosphatidylglycerol (ditetradec-7-enoyl, n-C14:1) → H+ + Tetradecenoate (n-C14:1) + 1-Acyl-sn-glycero-3-phosphoglycerol (n-C14:1) | periplasm | - | 222.273.peg.4585 | -
Lysophospholipase L1 (2-acylglycerophosphoglycerol, n-C14:1) (periplasm) | H2O + 1-Acyl-sn-glycero-3-phosphoglycerol (n-C14:1) → H+ + Tetradecenoate (n-C14:1) + Glycerophosphoglycerol | periplasm | - | 222.273.peg.3261 | -
Glycerophosphodiester phosphodiesterase (Glycerophosphoglycerol) | H2O + Glycerophosphoglycerol → H+ + Glycerol + Glycerol 3-phosphate | periplasm | 3.1.4.46 | 222.273.peg.3264 | -
Phosphatidylglycerol phosphate phosphatase (periplasm, n-C16:0) | H2O + Phosphatidylglycerophosphate (dihexadecanoyl, n-C16:0) → Phosphatidylglycerol (dihexadecanoyl, n-C16:0) + Phosphate | periplasm | 3.1.3.27 | 222.273.peg.5293 | -
Phosphatidylglycerol phosphate phosphatase (periplasm, n-C18:0) | H2O + Phosphatidylglycerophosphate (dioctadecanoyl, n-C18:0) → Phosphatidylglycerol (dioctadecanoyl, n-C18:0) + Phosphate | periplasm | 3.1.3.27 | 222.273.peg.5293 | -
Phospholipase A1 (phosphatidylethanolamine, n-C18:0) (periplasm) | H2O + Phosphatidylethanolamine (dioctadecanoyl, n-C18:0) → H+ + Octadecanoate (n-C18:0) + 2-Acyl-sn-glycero-3-phosphoethanolamine (n-C18:0) | periplasm | 3.1.1.32 | 222.273.peg.4585 | -
Lysophospholipase L2 (2-acylglycerophosphotidate, n-C14:1) | 2-tetradec-7-enoyl-sn-glycerol 3-phosphate + H2O → 2 H+ + Glycerol 3-phosphate + Tetradecenoate (n-C14:1) | cytosol | 3.1.1.5 | 222.273.peg.497 | -
2-acyl-glycerophospho-ethanolamine acyltransferase (n-C14:1) | ATP + Tetradecenoate (n-C14:1) + 2-Acyl-sn-glycero-3-phosphoethanolamine (n-C14:1) → Phosphatidylethanolamine (ditetradec-7-enoyl, n-C14:1) + Diphosphate + AMP | cytosol | - | 222.273.peg.621 | -
2-acyl-glycerophospho-glycerol acyltransferase (n-C14:1) | ATP + 2-Acyl-sn-glycero-3-phosphoglycerol (n-C14:1) + Tetradecenoate (n-C14:1) → Diphosphate + Phosphatidylglycerol (ditetradec-7-enoyl, n-C14:1) + AMP | cytosol | - | 222.273.peg.912 or 222.273.peg.4374 or 222.273.peg.4652 or 222.273.peg.3521 or 222.273.peg.4838 or 222.273.peg.621 | -
Glycerophosphodiester phosphodiesterase (Glycerophosphoserine) | Glycerophosphoserine + H2O → H+ + Glycerol 3-phosphate + L-Serine | cytosol | 3.1.4.46 | 222.273.peg.3264 | -
Aldose reductase (acetol) | H+ + NADH + Acetol cytosol → NAD+ + (R)-Propane-1,2-diol | cytosol | - | 222.273.peg.4282 | -
Diacylglycerol kinase (n-C12:0) | ATP + 1,2-Diacyl-sn-glycerol (didodecanoyl, n-C12:0) → H+ + ADP + 1,2-didodecanoyl-sn-glycerol 3-phosphate | cytosol | - | 222.273.peg.1311 | -
Lysophospholipase L1 (2-acylglycerophosphoglycerol, n-C18:0) (periplasm) | H2O + 1-Acyl-sn-glycero-3-phosphoglycerol (n-C18:0) → H+ + Octadecanoate (n-C18:0) + Glycerophosphoglycerol | periplasm | - | 222.273.peg.3261 | -
Lysophospholipase L1 (2-acylglycerophosphoglycerol, n-C18:1) (periplasm) | H2O + 1-Acyl-sn-glycero-3-phosphoglycerol (n-C18:1) → Octadecenoate (n-C18:1) + H+ + Glycerophosphoglycerol | periplasm | - | 222.273.peg.3261 | -
Lysophospholipase L1 (2-acylglycerophosphoethanolamine, n-C14:1) (periplasm) | H2O + 1-Acyl-sn-glycero-3-phosphoethanolamine (n-C14:1) → H+ + Sn-Glycero-3-phosphoethanolamine + Tetradecenoate (n-C14:1) | periplasm | - | 222.273.peg.3261 | -
Glycerophosphodiester phosphodiesterase (Glycerophosphoethanolamine) | H2O + Sn-Glycero-3-phosphoethanolamine → H+ + Glycerol 3-phosphate + Ethanolamine | periplasm | 3.1.4.2, 3.1.4.46 | 222.273.peg.3264 | -
Lysophospholipase L1 (2-acylglycerophosphoethanolamine, n-C16:0) (periplasm) | H2O + 1-Acyl-sn-glycero-3-phosphoethanolamine (n-C16:0) → Hexadecanoate (n-C16:0) + H+ + Sn-Glycero-3-phosphoethanolamine | periplasm | - | 222.273.peg.3261 | -
Lysophospholipase L1 (2-acylglycerophosphoethanolamine, n-C18:0) (periplasm) | H2O + 1-Acyl-sn-glycero-3-phosphoethanolamine (n-C18:0) → H+ + Sn-Glycero-3-phosphoethanolamine + Octadecanoate (n-C18:0) | periplasm | - | 222.273.peg.3261 | -
Lysophospholipase L1 (2-acylglycerophosphoethanolamine, n-C18:1) (periplasm) | H2O + 1-Acyl-sn-glycero-3-phosphoethanolamine (n-C18:1) → Octadecenoate (n-C18:1) + H+ + Sn-Glycero-3-phosphoethanolamine | periplasm | - | 222.273.peg.3261 | -
Lysophospholipase L1 (2-acylglycerophosphoglycerol, n-C16:0) (periplasm) | H2O + 1-Acyl-sn-glycero-3-phosphoglycerol (n-C16:0) → Hexadecanoate (n-C16:0) + H+ + Glycerophosphoglycerol | periplasm | - | 222.273.peg.3261 | -
Lysophospholipase L1 (2-acylglycerophosphoglycerol, n-C16:1) (periplasm) | H2O + 1-Acyl-sn-glycero-3-phosphoglycerol (n-C16:1) → H+ + Glycerophosphoglycerol + Hexadecenoate (n-C16:1) | periplasm | - | 222.273.peg.3261 | -
Lysophospholipase L1 (2-acylglycerophosphoglycerol, n-C12:0) (periplasm) | H2O + 1-Acyl-sn-glycero-3-phosphoglycerol (n-C12:0) → H+ + Glycerophosphoglycerol + Dodecanoate (n-C12:0) | periplasm | - | 222.273.peg.3261 | -
Phosphatidylserine decarboxylase (n-C14:0) | H+ + Phosphatidylserine (ditetradecanoyl, n-C14:0) → Phosphatidylethanolamine (ditetradecanoyl, n-C14:0) + CO2 | cytosol | - | 222.273.peg.3118 | -
Lysophospholipase L1 (2-acylglycerophosphotidate, n-C14:1) (periplasm) | H2O + 1-tetradec-7-enoyl-sn-glycerol 3-phosphate → H+ + Tetradecenoate (n-C14:1) + Glycerol 3-phosphate | periplasm | 3.1.1.5 | 222.273.peg.497 | -
Lysophospholipase L1 (2-acylglycerophosphotidate, n-C18:0) (periplasm) | 1-octadecanoyl-sn-glycerol 3-phosphate + H2O → H+ + Octadecanoate (n-C18:0) + Glycerol 3-phosphate | periplasm | 3.1.1.5 | 222.273.peg.497 | -
Lysophospholipase L1 (2-acylglycerophosphoethanolamine, n-C14:0) (periplasm) | H2O + 1-Acyl-sn-glycero-3-phosphoethanolamine (n-C14:0) → H+ + Sn-Glycero-3-phosphoethanolamine + Tetradecanoate (n-C14:0) | periplasm | - | 222.273.peg.3261 | -
Lysophospholipase L1 (2-acylglycerophosphoethanolamine, n-C16:1) (periplasm) | H2O + 1-Acyl-sn-glycero-3-phosphoethanolamine (n-C16:1) → H+ + Sn-Glycero-3-phosphoethanolamine + Hexadecenoate (n-C16:1) | periplasm | - | 222.273.peg.3261 | -
Lysophospholipase L1 (2-acylglycerophosphoglycerol, n-C14:0) (periplasm) | H2O + 1-Acyl-sn-glycero-3-phosphoglycerol (n-C14:0) → H+ + Tetradecanoate (n-C14:0) + Glycerophosphoglycerol | periplasm | - | 222.273.peg.3261 | -
Phosphatidylglycerol phosphate phosphatase (periplasm, n-C14:0) | H2O + Phosphatidylglycerophosphate (didodecanoyl, n-C12:0) → Phosphatidylglycerol (didodecanoyl, n-C12:0) + Phosphate | periplasm | 3.1.3.27 | 222.273.peg.5293 | -
Phosphatidylglycerol phosphate phosphatase (periplasm, n-C18:1) | H2O + Phosphatidylglycerophosphate (dioctadec-11-enoyl, n-C18:1) → Phosphatidylglycerol (dioctadec-11-enoyl, n-C18:1) + Phosphate | periplasm | 3.1.3.27 | 222.273.peg.5293 | -
Lysophospholipase L2 (2-acylglycerophosphoethanolamine, n-C16:0) | 2-Acyl-sn-glycero-3-phosphoethanolamine (n-C16:0) + H2O → H+ + Sn-Glycero-3-phosphoethanolamine + Hexadecanoate (n-C16:0) | cytosol | 3.1.1.5 | 222.273.peg.497 | -
2-acyl-glycerophospho-ethanolamine acyltransferase (n-C16:0) | ATP + 2-Acyl-sn-glycero-3-phosphoethanolamine (n-C16:0) + Hexadecanoate (n-C16:0) → Diphosphate + Phosphatidylethanolamine (dihexadecanoyl, n-C16:0) + AMP | cytosol | 2.3.1.40 | 222.273.peg.912 or 222.273.peg.4374 or 222.273.peg.4652 or 222.273.peg.3521 or 222.273.peg.4838 or 222.273.peg.621 | -
2-acyl-glycerophospho-glycerol acyltransferase (n-C16:0) | ATP + 2-Acyl-sn-glycero-3-phosphoglycerol (n-C16:0) + Hexadecanoate (n-C16:0) → Diphosphate + Phosphatidylglycerol (dihexadecanoyl, n-C16:0) + AMP | cytosol | - | 222.273.peg.621 | -
Diacylglycerol kinase (n-C14:0) | ATP + 1,2-Diacyl-sn-glycerol (ditetradecanoyl, n-C14:0) → H+ + ADP + 1,2-ditetradecanoyl-sn-glycerol 3-phosphate | cytosol | - | 222.273.peg.5289 | -
Diacylglycerol kinase (n-C16:0) | ATP + 1,2-Diacyl-sn-glycerol (dihexadecanoyl, n-C16:0) → 1,2-dihexadecanoyl-sn-glycerol 3-phosphate + H+ + ADP | cytosol | 2.7.1.107 | 222.273.peg.5289 | -
Diacylglycerol kinase (n-C14:1) | ATP + 1,2-Diacyl-sn-glycerol (ditetradec-7-enoyl, n-C14:1) → H+ + 1,2-ditetradec-7-enoyl-sn-glycerol 3-phosphate + ADP | cytosol | - | 222.273.peg.5289 | -
Diacylglycerol kinase (n-C16:1) | ATP + 1,2-Diacyl-sn-glycerol (dihexadec-9-enoyl, n-C16:1) → H+ + ADP + 1,2-dihexadec-9-enoyl-sn-glycerol 3-phosphate | cytosol | - | 222.273.peg.5289 | -
Phosphatidylglycerol phosphate phosphatase (periplasm, n-C16:1) | H2O + Phosphatidylglycerophosphate (dihexadec-9-enoyl, n-C16:1) → Phosphatidylglycerol (dihexadec-9-enoyl, n-C16:1) + Phosphate | periplasm | 3.1.3.27 | 222.273.peg.5293 | -
Diacylglycerol kinase (n-C18:0) | ATP + 1,2-Diacyl-sn-glycerol (dioctadecanoyl, n-C18:0) → H+ + ADP + 1,2-dioctadecanoyl-sn-glycerol 3-phosphate | cytosol | - | 222.273.peg.5289 | -
Diacylglycerol kinase (n-C18:1) | ATP + 1,2-Diacyl-sn-glycerol (dioctadec-11-enoyl, n-C18:1) → H+ + 1,2-dioctadec-11-enoyl-sn-glycerol 3-phosphate + ADP | cytosol | - | 222.273.peg.5289 | -
Phospholipase A2 (phosphatidylethanolamine, n-C12:0) (periplasm) | H2O + Phosphatidylethanolamine (didodecanoyl, n-C12:0) → H+ + 1-Acyl-sn-glycero-3-phosphoethanolamine (n-C12:0) + Dodecanoate (n-C12:0) | periplasm | - | 222.273.peg.4585 | -
Lysophospholipase L1 (2-acylglycerophosphoethanolamine, n-C12:0) (periplasm) | H2O + 1-Acyl-sn-glycero-3-phosphoethanolamine (n-C12:0) → H+ + Sn-Glycero-3-phosphoethanolamine + Dodecanoate (n-C12:0) | periplasm | - | 222.273.peg.3261 | -
Lysophospholipase L1 (2-acylglycerophosphotidate, n-C12:0) (periplasm) | 1-dodecanoyl-sn-glycerol 3-phosphate + H2O → H+ + Dodecanoate (n-C12:0) + Glycerol 3-phosphate | periplasm | 3.1.1.5 | 222.273.peg.497 | -
Lysophospholipase L1 (2-acylglycerophosphotidate, n-C14:0) (periplasm) | H2O + 1-tetradecanoyl-sn-glycerol 3-phosphate → H+ + Tetradecanoate (n-C14:0) + Glycerol 3-phosphate | periplasm | 3.1.1.5 | 222.273.peg.497 | -
Lysophospholipase L1 (2-acylglycerophosphotidate, n-C18:1) (periplasm) | H2O + 1-octadec-11-enoyl-sn-glycerol 3-phosphate → Octadecenoate (n-C18:1) + H+ + Glycerol 3-phosphate | periplasm | - | 222.273.peg.3261 | -
Phospholipase A1 (phosphatidate, n-C12:0) (periplasm) | H2O + 1,2-didodecanoyl-sn-glycerol 3-phosphate → Dodecanoate (n-C12:0) + 2-dodecanoyl-sn-glycerol 3-phosphate | periplasm | 3.1.1.32 | 222.273.peg.4585 | -
Phospholipase A1 (phosphatidate, n-C14:0) (periplasm) | H2O + 1,2-ditetradecanoyl-sn-glycerol 3-phosphate → 2-tetradecanoyl-sn-glycerol 3-phosphate + Tetradecanoate (n-C14:0) | periplasm | 3.1.1.32 | 222.273.peg.4585 | -
Phospholipase A1 (phosphatidate, n-C14:1) (periplasm) | H2O + 1,2-ditetradec-7-enoyl-sn-glycerol 3-phosphate → 2-tetradec-7-enoyl-sn-glycerol 3-phosphate + Tetradecenoate (n-C14:1) | periplasm | 3.1.1.32 | 222.273.peg.4585 | -
Phospholipase A1 (phosphatidate, n-C16:0) (periplasm) | H2O + 1,2-dihexadecanoyl-sn-glycerol 3-phosphate → Hexadecanoate (n-C16:0) + 2-hexadecanoyl-sn-glycerol 3-phosphate | periplasm | 3.1.1.32 | 222.273.peg.4585 | -
Phospholipase A1 (phosphatidate, n-C18:0) (periplasm) | H2O + 1,2-dioctadecanoyl-sn-glycerol 3-phosphate → Octadecanoate (n-C18:0) + 2-octadecanoyl-sn-glycerol 3-phosphate | periplasm | 3.1.1.32 | 222.273.peg.4585 | -
Lysophospholipase L2 (2-acylglycerophosphotidate, n-C12:0) | 2-dodecanoyl-sn-glycerol 3-phosphate + H2O → 2 H+ + Glycerol 3-phosphate + Dodecanoate (n-C12:0) | cytosol | 3.1.1.5 | 222.273.peg.497 | -
2-acyl-glycerophospho-ethanolamine acyltransferase (n-C12:0) | 2-Acyl-sn-glycero-3-phosphoethanolamine (n-C12:0) + ATP + Dodecanoate (n-C12:0) → Phosphatidylethanolamine (didodecanoyl, n-C12:0) + Diphosphate + AMP | cytosol | - | 222.273.peg.912 or 222.273.peg.4374 or 222.273.peg.4652 or 222.273.peg.3521 or 222.273.peg.4838 or 222.273.peg.621 | -
2-acyl-glycerophospho-glycerol acyltransferase (n-C12:0) | 2-Acyl-sn-glycero-3-phosphoglycerol (n-C12:0) + ATP + Dodecanoate (n-C12:0) → Phosphatidylglycerol (didodecanoyl, n-C12:0) + Diphosphate + AMP | cytosol | - | 222.273.peg.912 or 222.273.peg.4374 or 222.273.peg.4652 or 222.273.peg.3521 or 222.273.peg.4838 or 222.273.peg.621 | -
Lysophospholipase L1 (2-acylglycerophosphotidate, n-C16:1) (periplasm) | H2O + 1-hexadec-9-enoyl-sn-glycerol 3-phosphate → H+ + Glycerol 3-phosphate + Hexadecenoate (n-C16:1) | periplasm | - | 222.273.peg.497 | -
Lysophospholipase L1 (2-acylglycerophosphotidate, n-C16:0) (periplasm) | H2O + 1-hexadecanoyl-sn-glycerol 3-phosphate → Hexadecanoate (n-C16:0) + H+ + Glycerol 3-phosphate | periplasm | 3.1.1.5 | 222.273.peg.497 | -
Lysophospholipase L2 (2-acylglycerophosphotidate, n-C14:0) | 2-tetradecanoyl-sn-glycerol 3-phosphate + H2O → 2 H+ + Glycerol 3-phosphate + Tetradecanoate (n-C14:0) | cytosol | 3.1.1.5 | 222.273.peg.497 | -
2-acyl-glycerophospho-ethanolamine acyltransferase (n-C14:0) | 2-Acyl-sn-glycero-3-phosphoethanolamine (n-C14:0) + ATP + Tetradecanoate (n-C14:0) → Diphosphate + Phosphatidylethanolamine (ditetradecanoyl, n-C14:0) + AMP | cytosol | - | 222.273.peg.912 or 222.273.peg.4374 or 222.273.peg.4652 or 222.273.peg.3521 or 222.273.peg.4838 or 222.273.peg.621 | -
2-acyl-glycerophospho-glycerol acyltransferase (n-C14:0) | ATP + Tetradecanoate (n-C14:0) + 2-Acyl-sn-glycero-3-phosphoglycerol (n-C14:0) → Diphosphate + AMP + Phosphatidylglycerol (ditetradecanoyl, n-C14:0) | cytosol | - | 222.273.peg.912 or 222.273.peg.4374 or 222.273.peg.4652 or 222.273.peg.3521 or 222.273.peg.4838 or 222.273.peg.621 | -
Lysophospholipase L2 (2-acylglycerophosphotidate, n-C16:0) | 2-hexadecanoyl-sn-glycerol 3-phosphate + H2O → 2 H+ + Glycerol 3-phosphate + Hexadecanoate (n-C16:0) | cytosol | 3.1.1.5 | 222.273.peg.497 | -
Lysophospholipase L2 (2-acylglycerophosphotidate, n-C16:1) | H2O + 2-hexadec-9-enoyl-sn-glycerol 3-phosphate → 2 H+ + Hexadecenoate (n-C16:1) + Glycerol 3-phosphate | cytosol | - | 222.273.peg.497 | -
2-acyl-glycerophospho-ethanolamine acyltransferase (n-C16:1) | Hexadecenoate (n-C16:1) + ATP + 2-Acyl-sn-glycero-3-phosphoethanolamine (n-C16:1) → Diphosphate + Phosphatidylethanolamine (dihexadec-9enoyl, n-C16:1) + AMP | cytosol | - | 222.273.peg.621 | -
2-acyl-glycerophospho-glycerol acyltransferase (n-C16:1) | Hexadecenoate (n-C16:1) + ATP + 2-Acyl-sn-glycero-3-phosphoglycerol (n-C16:1) → Phosphatidylglycerol (dihexadec-9-enoyl, n-C16:1) + Diphosphate + AMP | cytosol | - | 222.273.peg.912 or 222.273.peg.4374 or 222.273.peg.4652 or 222.273.peg.3521 or 222.273.peg.4838 or 222.273.peg.621 | -
Lysophospholipase L2 (2-acylglycerophosphotidate, n-C18:0) | 2-octadecanoyl-sn-glycerol 3-phosphate + H2O → 2 H+ + Glycerol 3-phosphate + Octadecanoate (n-C18:0) | cytosol | 3.1.1.5 | 222.273.peg.497 | -
Acyl-(acyl carrier protein):phosphate acyltransferase (C14:0) | H+ + Phosphate + Myristoyl-ACP (n-C14:0ACP) → Tetradecanoyl-phosphate (n-C14:0) + Acyl carrier protein | cytosol | - | 222.273.peg.1399 and 222.273.peg.1395 | -
Acylphosphatase (C14:0) | Tetradecanoyl-phosphate (n-C14:0) + H2O → 2 H+ + Phosphate + Tetradecanoate (n-C14:0) | cytosol | - | 222.273.peg.18 | -
Acyl-(acyl carrier protein):phosphate acyltransferase (C14:1) | H+ + Cis-tetradec-7-enoyl-[acyl-carrier protein] (n-C14:1) + Phosphate → Tetradecanoyl-phosphate (n-C14:1) + Acyl carrier protein | cytosol | - | 222.273.peg.1399 and 222.273.peg.1395 | -
Acylphosphatase (C14:1) | Tetradecanoyl-phosphate (n-C14:1) + H2O → 2 H+ + Phosphate + Tetradecenoate (n-C14:1) | cytosol | - | 222.273.peg.18 | -
Acyl-(acyl carrier protein):phosphate acyltransferase (C16:1) | H+ + Cis-hexadec-9-enoyl-[acyl-carrier protein] (n-C16:1) + Phosphate → Hexadecanoyl-phosphate (n-C16:1) + Acyl carrier protein | cytosol | - | 222.273.peg.1395 | -
Acylphosphatase (C16:1) | Hexadecanoyl-phosphate (n-C16:1) + H2O → 2 H+ + Hexadecenoate (n-C16:1) + Phosphate | cytosol | - | 222.273.peg.18 | -
Acyl-(acyl carrier protein):phosphate acyltransferase (C18:0) | H+ + Phosphate + Octadecanoyl-ACP (n-C18:0ACP) → Octadecanoyl-phosphate (n-C18:0) + Acyl carrier protein | cytosol | - | 222.273.peg.1395 | -
Acylphosphatase (C18:0) | H2O + Octadecanoyl-phosphate (n-C18:0) → 2 H+ + Octadecanoate (n-C18:0) + Phosphate | cytosol | - | 222.273.peg.18 | -
Acyl-(acyl carrier protein):phosphate acyltransferase (C12:0) | H+ + Phosphate + Dodecanoyl-ACP (n-C12:0ACP) → Dodecanoly-phosphate (n-C12:0) + Acyl carrier protein | cytosol | - | 222.273.peg.1395 and 222.273.peg.1399 | -
Acylphosphatase (C12:0) | Dodecanoly-phosphate (n-C12:0) + H2O → 2 H+ + Phosphate + Dodecanoate (n-C12:0) | cytosol | - | 222.273.peg.18 | -
Acyl-(acyl carrier protein):phosphate acyltransferase (C16:0) | H+ + Phosphate + Palmitoyl-ACP (n-C16:0ACP) → Hexadecanoyl-phosphate (n-C16:0) + Acyl carrier protein | cytosol | - | 222.273.peg.1399 and 222.273.peg.1395 | -
Acylphosphatase (C16:0) | Hexadecanoyl-phosphate (n-C16:0) + H2O → 2 H+ + Phosphate + Hexadecanoate (n-C16:0) | cytosol | - | 222.273.peg.18 | -
Acyl-(acyl carrier protein):phosphate acyltransferase (C18:1) | H+ + Phosphate + Cis-octadec-11-enoyl-[acyl-carrier protein] (n-C18:1) → Octadecanoyl-phosphate (n-C18:1) + Acyl carrier protein | cytosol | - | 222.273.peg.1399 and 222.273.peg.1395 | -
Acylphosphatase (C18:1) | H2O + Octadecanoyl-phosphate (n-C18:1) → 2 H+ + Octadecenoate (n-C18:1) + Phosphate | cytosol | - | 222.273.peg.18 | -
2-acyl-glycerophospho-glycerol acyltransferase (n-C18:1) | Octadecenoate (n-C18:1) + ATP + 2-Acyl-sn-glycero-3-phosphoglycerol (n-C18:1) → Diphosphate + Phosphatidylglycerol (dioctadec-11-enoyl, n-C18:1) + AMP | cytosol | - | 222.273.peg.621 | -
2-acyl-glycerophospho-ethanolamine acyltransferase (n-C18:1) | Octadecenoate (n-C18:1) + ATP + 2-Acyl-sn-glycero-3-phosphoethanolamine (n-C18:1) → Phosphatidylethanolamine (dioctadec-11-enoyl, n-C18:1) + Diphosphate + AMP | cytosol | - | 222.273.peg.912 or 222.273.peg.4374 or 222.273.peg.4652 or 222.273.peg.3521 or 222.273.peg.4838 or 222.273.peg.621 | -

Genes: 222.273.peg.3264, 222.273.peg.4585, 222.273.peg.497, 222.273.peg.912, 222.273.peg.4374, 222.273.peg.4652, 222.273.peg.3521, 222.273.peg.4838, 222.273.peg.621, 222.273.peg.2651, 222.273.peg.4619, 222.273.peg.2953, 222.273.peg.4529, 222.273.peg.3789, 222.273.peg.4677, 222.273.peg.5224, 222.273.peg.5293, 222.273.peg.1399, 222.273.peg.5937, 222.273.peg.641, 222.273.peg.962, 222.273.peg.4282, 222.273.peg.1311, 222.273.peg.1222, 222.273.peg.3118, 222.273.peg.3261, 222.273.peg.1395, 222.273.peg.5935, 222.273.peg.3277, 222.273.peg.5289, 222.273.peg.18